One subsystem of Model Exported from COBRA Toolbox (emilpaulitz/PCM), a genome-scale metabolic model of an organism or community that the file does not name: 8 reactions and 22 genes.

1. ATP:L-aspartate 4-phosphotransferase, EC 2.7.2.4
   Adenosine 5-triphosphate + Aspartate => Adenosine 5-diphosphate + Aspartyl-4-phosphate  (chloroplast)
   Genes: LOC107787859 or LOC107792492 or LOC107813003 or LOC107820047 or lcl_NW_015789010.1_prot_XP_016493718.1_788 or lcl_NW_015789010.1_prot_XP_016493780.1_789 or lcl_NW_015789010.1_prot_XP_016493840.1_790 or lcl_NW_015789010.1_prot_XP_016493907.1_791 or lcl_NW_015789010.1_prot_XP_016493953.1_792 or lcl_NW_015824090.1_prot_XP_016501736.1_15444 or lcl_NW_015824090.1_prot_XP_016501737.1_15443 or lcl_NW_015824090.1_prot_XP_016501738.1_15442 or lcl_NW_015824090.1_prot_XP_016501739.1_15441 or lcl_NW_015912332.1_prot_XP_016462395.1_55632 or lcl_NW_015923524.1_prot_XP_016472119.1_64387

2. L-Aspartate-4-semialdehyde:NADP+ oxidoreductase (phosphorylating), EC 1.2.1.11
   Nicotinamide adenine dinucleotide phosphate + Orthophosphate + Aspartate 4-semialdehyde <=> Nicotinamide adenine dinucleotide phosphate - reduced + H+, proton + Aspartyl-4-phosphate  (chloroplast)
   Genes: LOC107820046

3. L-Homoserine:NAD+ oxidoreductase, EC 1.1.1.3
   Nicotinamide adenine dinucleotide + Homoserine <=> Nicotinamide adenine dinucleotide - reduced + H+, proton + Aspartate 4-semialdehyde  (chloroplast)
   Genes: LOC107787859 or LOC107792492 or lcl_NW_015912332.1_prot_XP_016462395.1_55632 or lcl_NW_015923524.1_prot_XP_016472119.1_64387

4. L-homoserine:NADP+ oxidoreductase, EC 1.1.1.3
   Nicotinamide adenine dinucleotide phosphate + Homoserine <=> Nicotinamide adenine dinucleotide phosphate - reduced + H+, proton + Aspartate 4-semialdehyde  (chloroplast)
   Genes: LOC107787859 or LOC107792492 or lcl_NW_015912332.1_prot_XP_016462395.1_55632 or lcl_NW_015923524.1_prot_XP_016472119.1_64387

5. 2,3,4,5-tetrahydrodipicolinate:NAD+ 4-oxidoreductase, EC 1.17.1.8
   H2O, water + Nicotinamide adenine dinucleotide + 2,3,4,5-Tetrahydrodipicolinate <=> Nicotinamide adenine dinucleotide - reduced + H+, proton + (2S,4S)-4-Hydroxy-2,3,4,5-tetrahydrodipicolinate  (chloroplast)
   Genes: LOC107766908 or LOC107813436

6. 2,3,4,5-tetrahydrodipicolinate:NADP+ 4-oxidoreductase, EC 1.17.1.8
   H2O, water + Nicotinamide adenine dinucleotide phosphate + 2,3,4,5-Tetrahydrodipicolinate <=> Nicotinamide adenine dinucleotide phosphate - reduced + H+, proton + (2S,4S)-4-Hydroxy-2,3,4,5-tetrahydrodipicolinate  (chloroplast)
   Genes: LOC107766908 or LOC107813436

7. LL-2,6-diaminoheptanedioate:2-oxoglutarate aminotransferase, EC 2.6.1.83
   alpha-Ketoglutarate, 2-Oxoglutarate + Diaminopimelate <=> H2O, water + Glutamate + H+, proton + 2,3,4,5-Tetrahydrodipicolinate  (chloroplast)
   Genes: LOC107763425 or LOC107811239

8. LL-2,6-Diaminoheptanedioate 2-epimerase, EC 5.1.1.7
   Diaminopimelate <=> meso-Diaminopimelate  (chloroplast)
   Genes: LOC107796792 or LOC107805769

Genes: LOC107787859, LOC107792492, LOC107813003, LOC107820047, lcl_NW_015789010.1_prot_XP_016493718.1_788, lcl_NW_015789010.1_prot_XP_016493780.1_789, lcl_NW_015789010.1_prot_XP_016493840.1_790, lcl_NW_015789010.1_prot_XP_016493907.1_791, lcl_NW_015789010.1_prot_XP_016493953.1_792, lcl_NW_015824090.1_prot_XP_016501736.1_15444, lcl_NW_015824090.1_prot_XP_016501737.1_15443, lcl_NW_015824090.1_prot_XP_016501738.1_15442, lcl_NW_015824090.1_prot_XP_016501739.1_15441, lcl_NW_015912332.1_prot_XP_016462395.1_55632, lcl_NW_015923524.1_prot_XP_016472119.1_64387, LOC107820046, LOC107796792, LOC107805769, LOC107766908, LOC107813436, LOC107763425, LOC107811239

Subsystem: Lysine biosynthesis